# Cardiolipin Biosynthesis CL(8:0/10:0/i-13:0/i-24:0) (SMP0228396)

Organism: Homo sapiens
Category: Metabolite Pathway / Metabolic

## Description
Cardiolipin (CL) is an important component of the inner mitochondrial membrane where it constitutes about 20% of the total lipid composition. It is essential for the optimal function of numerous enzymes that are involved in mitochondrial energy metabolism (Wikipedia). Cardiolipin biosynthesis occurs mainly in the mitochondria, but there also exists an alternative synthesis route for CDP-diacylglycerol that takes place in the endoplasmic reticulum. This second route may supplement this pathway. All membrane-localized enzymes are coloured dark green in the image. First, dihydroxyacetone phosphate (or glycerone phosphate) from glycolysis is used by the cytosolic enzyme glycerol-3-phosphate dehydrogenase [NAD(+)] to synthesize sn-glycerol 3-phosphate. Second, the mitochondrial outer membrane enzyme glycerol-3-phosphate acyltransferase esterifies an acyl-group to the sn-1 position of sn-glycerol 3-phosphate to form 1-acyl-sn-glycerol 3-phosphate (lysophosphatidic acid or LPA). Third, the enzyme 1-acyl-sn-glycerol-3-phosphate acyltransferase converts LPA into phosphatidic acid (PA or 1,2-diacyl-sn-glycerol 3-phosphate) by esterifying an acyl-group to the sn-2 position of the glycerol backbone. PA is then transferred to the inner mitochondrial membrane to continue cardiolipin synthesis. Fourth, magnesium-dependent phosphatidate cytidylyltransferase catalyzes the conversion of PA into CDP-diacylglycerol. Fifth, CDP-diacylglycerol--glycerol-3-phosphate 3-phosphatidyltransferase synthesizes phosphatidylglycerophosphate (PGP). Sixth, phosphatidylglycerophosphatase and protein-tyrosine phosphatase dephosphorylates PGP to form phosphatidylglycerol (PG). Last, cardiolipin synthase catalyzes the synthesis of cardiolipin by transferring a phosphatidyl group from a second CDP-diacylglycerol to PG. It requires a divalent metal cation cofactor.

## Reactions among these elements
1. Dihydroxyacetone phosphate + NADH => Glycerol 3-phosphate + NAD; catalysed by Glycerol-3-phosphate dehydrogenase [NAD(+)], cytoplasmic (GPD1)
2. Octanoyl-CoA + Glycerol 3-phosphate => Coenzyme A + LysoPA(8:0/0:0); catalysed by Glycerol-3-phosphate acyltransferase (GPAM)

## Proteins
Glycerol-3-phosphate dehydrogenase [NAD(+)], cytoplasmic (GPD1, P21695); 1-Acyl-sn-glycerol-3-phosphate acyltransferase epsilon (AGPAT5, Q9NUQ2); Phosphatidate cytidylyltransferase 2 (CDS2, O95674); CDP-diacylglycerol--glycerol-3-phosphate 3-phosphatidyltransferase, mitochondrial (PGS1, Q32NB8); Phosphatidylglycerophosphatase and protein-tyrosine phosphatase 1 (PTPMT1, Q8WUK0); Cardiolipin synthase (CRLS1, Q9UJA2); Glycerol-3-phosphate acyltransferase

## Genes in the diagram
GPAM

## Metabolites
CDP-DG(i-13:0/i-24:0); Coenzyme A; Cytidine monophosphate; Cytidine triphosphate; Decanoyl-CoA; Dihydroxyacetone phosphate; Glycerol 3-phosphate; Hydrogen Ion; LysoPA(8:0/0:0); NAD; NADH; Octanoyl-CoA; PA(8:0/10:0); PG(16:0/16:0); Phosphate; Pyrophosphate; Water

## References
PMID 16678169, PMID 21173190, PMID 22409430, PMID 16460752, PMID 24549054, PMID 7772607, PMID 14702039, PMID 17974005